One subsystem of AGORA2 Streptococcus agalactiae CCUG 37430, a genome-scale metabolic model of Streptococcus agalactiae CCUG 37430, version 2.01: 32 reactions and 46 genes.

1. 6-phospho-beta-glucosidase, EC 3.2.1.86
   H2O + Salicin 6-phosphate => 2-(Hydroxymethyl)phenol + D-Glucose 6-phosphate  (cytosol)
   Genes: SAG0058_RS113130 or SAG0058_RS111370 or WP_000989485.1 or WP_000215675.1
   MetaNetX MNXR68225

2. alpha-D-Glucose 6-phosphate ketol-isomerase, EC 5.3.1.9
   D-Glucose 6-phosphate <=> beta-D-glucose 6-phosphate  (cytosol)
   Genes: SAG0058_RS120965 or QOR44_RS02235 [WP_000148892.1]
   MetaNetX MNXR69084

3. beta-D-Glucose 6-phosphate ketol-isomerase, EC 5.3.1.9
   beta-D-glucose 6-phosphate <=> D-Fructose 6-phosphate  (cytosol)
   Genes: QOR44_RS02235 [WP_000148892.1] or SAG0058_RS120965
   MetaNetX MNXR82946

4. Phosphofructokinase, EC 2.7.1.11
   ATP + D-Fructose 6-phosphate => ADP + D-Fructose 1,6-bisphosphate + H+  (cytosol)
   Genes: 1154810.3.1462_22.peg
   MetaNetX MNXR102507

5. Fructose-Bisphosphate Aldolase, EC 4.1.2.13
   D-Fructose 1,6-bisphosphate <=> Dihydroxyacetone phosphate + Glyceraldehyde 3-phosphate  (cytosol)
   Genes: 1154810.3.1848_5.peg
   Rhea 14732; KEGG R01068; MetaNetX MNXR99459

6. Triose-Phosphate Isomerase, EC 5.3.1.1
   Dihydroxyacetone phosphate <=> Glyceraldehyde 3-phosphate  (cytosol)
   Genes: 1154810.3.1683_45.peg
   KEGG R01015; MetaNetX MNXR104918

7. glyceraldehyde-3-phosphate dehydrogenase (NADP+) irreversible
   Glyceraldehyde 3-phosphate + H2O + NADP+ => 3-Phospho-D-glycerate + 2 H+ + NADPH  (cytosol)
   Genes: SAG0058_RS113285

8. Phosphoglycerate Kinase, EC 2.7.2.3
   3-Phospho-D-glycerate + ATP <=> 3-Phospho-D-glyceroyl phosphate + ADP  (cytosol)
   Genes: 1154810.3.578_30.peg
   Rhea 14804; KEGG R01512; MetaNetX MNXR102538

9. Glyceraldehyde-3-Phosphate Dehydrogenase, EC 1.2.1.12, 1.2.1.59
   Glyceraldehyde 3-phosphate + NAD+ + phosphate <=> 3-Phospho-D-glyceroyl phosphate + H+ + NADH  (cytosol)
   Rhea 10303; KEGG R01061; MetaNetX MNXR100040

10. D-Glyceraldehyde-3-phosphate:NADP+ oxidoreductase(phosphorylating), EC 1.2.1.13, 1.2.1.59
   Glyceraldehyde 3-phosphate + NADP+ + phosphate <=> 3-Phospho-D-glyceroyl phosphate + H+ + NADPH  (cytosol)
   Genes: 1154810.3.1624_12.peg
   MetaNetX MNXR50925

11. Phosphoglycerate Mutase, EC 5.4.2.1, 5.4.2.11, 5.4.2.12
   D-Glycerate 2-phosphate <=> 3-Phospho-D-glycerate  (cytosol)
   Genes: 1154810.3.1682_33.peg
   Rhea 15904; KEGG R01518; MetaNetX MNXR102547

12. Fructose-Bisphosphatase, EC 3.1.3.11
   D-Fructose 1,6-bisphosphate + H2O => D-Fructose 6-phosphate + phosphate  (cytosol)
   Genes: 1154810.3.1315_9.peg
   MetaNetX MNXR99465

13. Glucose-6-Phosphate Isomerase, EC 5.3.1.9
   D-Glucose 6-phosphate <=> D-Fructose 6-phosphate  (cytosol)
   Genes: 1154810.3.26_27.peg
   MetaNetX MNXR102535

14. Phosphoglucomutase, EC 5.4.2.2, 5.4.2.5, 5.4.2.8
   D-Glucose 1-phosphate <=> D-Glucose 6-phosphate  (cytosol)
   Genes: SAG0058_RS111540 or WP_000222543.1 or QOR44_RS02715 [WP_001106845.1]
   KEGG R08639; MetaNetX MNXR102548

15. Salicin 6 phosphate glucohydrolase, EC 3.2.1.86
   H2O + Salicin 6-phosphate => 2-(Hydroxymethyl)phenol + beta-D-glucose 6-phosphate  (cytosol)
   Genes: (SAG0058_RS113130 or SAG0058_RS111370 or WP_000215675.1 or WP_000989485.1) or (SAG0058_RS113130 or WP_000989485.1 or WP_000215675.1 or SAG0058_RS111370)
   MetaNetX MNXR54928

16. Arbutin 6-phosphate glucohydrolase, EC 3.2.1.86
   Arbutin 6-phosphate + H2O => D-Glucose 6-phosphate + Hydroquinone  (cytosol)
   Genes: WP_000215675.1 or WP_000989485.1 or SAG0058_RS111370 or SAG0058_RS113130
   MetaNetX MNXR80352

17. Arbutin 6-phosphate glucohydrolase, EC 3.2.1.86
   Arbutin 6-phosphate + H2O => beta-D-glucose 6-phosphate + Hydroquinone  (cytosol)
   Genes: (SAG0058_RS113130 or WP_000989485.1 or WP_000215675.1 or SAG0058_RS111370) or (WP_000989485.1 or WP_000215675.1 or SAG0058_RS111370 or SAG0058_RS113130)
   MetaNetX MNXR79708

18. Acetyl Coenzyme A Synthetase, EC 6.2.1.1
   Acetate + ATP + CoA => Acetyl-CoA + AMP + Diphosphate  (cytosol)
   Rhea 23179; KEGG R00235; MetaNetX MNXR95413

19. pyruvate dehydrogenase (dihydrolipoamide) reversible, EC 2.3.1.12
   S-Acetyldihydrolipoamide + CoA <=> Acetyl-CoA + dihydrolipoamide  (cytosol)
   Genes: SAG0058_RS113560
   MetaNetX MNXR55828

20. pyruvate dehydrogenase (dihydrolipoamide dehydrogenase), EC 1.8.1.4
   dihydrolipoamide + NAD+ => H+ + lipoamide + NADH  (cytosol)
   Genes: SAG0058_RS113565 or SAG0058_RS112215
   MetaNetX MNXR55548

21. alcohol dehydrogenase (ethanol), EC 1.1.1.1, 1.1.1.71
   Ethanol + NAD+ <=> Acetaldehyde + H+ + NADH  (cytosol)
   Genes: (QOR44_RS07990 [WP_001200719.1] or SAG0058_RS120630 or SAG0058_RS118760 or SAG0058_RS118755) or (SAG0058_RS120630 or QOR44_RS07990 [WP_001200719.1] or SAG0058_RS118755 or SAG0058_RS118760)
   Rhea 25293; KEGG R00754; MetaNetX MNXR95725

22. 6-phospho-beta-glucosidase, EC 3.2.1.86
   6-Phospho-beta-D-glucosyl-(1,4)-D-glucose + H2O => D-Glucose 6-phosphate + D-glucose  (cytosol)
   Genes: (SAG0058_RS113130 or WP_000989485.1 or WP_000215675.1 or SAG0058_RS111370) or (SAG0058_RS113130 or SAG0058_RS111370 or WP_000215675.1 or WP_000989485.1)
   MetaNetX MNXR93692

23. aldose 1-epimerase (glucose), reversible, EC 5.1.3.3
   beta D-glucose <=> D-glucose  (cytosol)
   Genes: SAG0058_RS115075 or QOR44_RS02455 [WP_000119699.1]
   MetaNetX MNXR93728

24. Hexokinase (D-Glucose:ATP), EC 2.7.1.1, 2.7.1.2
   ATP + D-glucose => ADP + D-Glucose 6-phosphate + H+  (cytosol)
   Genes: QOR44_RS02610 [WP_000038547.1] or SAG0058_RS114930
   Rhea 17828; KEGG R00299; MetaNetX MNXR100612

25. Enolase, EC 4.2.1.11
   D-Glycerate 2-phosphate <=> H2O + Phosphoenolpyruvate  (cytosol)
   Genes: 1154810.3.1798_3.peg
   Rhea 10167; KEGG R00658; MetaNetX MNXR97932

26. Pyruvate Kinase, EC 2.7.1.40
   ADP + H+ + Phosphoenolpyruvate => ATP + Pyruvate  (cytosol)
   Genes: 1154810.3.1461_36.peg
   Rhea 18160; KEGG R00200; MetaNetX MNXR103371

27. L-Lactate Dehydrogenase, EC 1.1.1.27
   L-lactate + NAD+ <=> H+ + NADH + Pyruvate  (cytosol)
   Genes: (SAG0058_RS114100 or QOR44_RS04470 [WP_000127487.1] or WP_000197060.1 or SAG0058_RS112140) or (SAG0058_RS112140 or SAG0058_RS114100 or QOR44_RS04470 [WP_000127487.1] or WP_000197060.1)
   Rhea 23447; KEGG R00703; MetaNetX MNXR101040

28. Pyruvate,phosphate dikinase., EC 2.7.9.1
   ATP + phosphate + Pyruvate => AMP + H+ + Phosphoenolpyruvate + Diphosphate  (cytosol)
   Genes: WP_000448266.1 or SAG0058_RS117790
   MetaNetX MNXR4389

29. fructose-1-phosphate kinase, EC 2.7.1.56
   ATP + D-Fructose 1-phosphate => ADP + D-Fructose 1,6-bisphosphate + H+  (cytosol)
   Genes: (WP_000640758.1 or SAG0058_RS115835) and (WP_000604238.1 or SAG0058_RS116690)
   MetaNetX MNXR2301

30. glucose-1-phosphate adenylyltransferase, EC 2.7.7.27
   ATP + D-Glucose 1-phosphate + H+ => ADP alpha-D-glucoside(2-) + Diphosphate  (cytosol)
   Genes: SAG0058_RS113435 and (SAG0058_RS113430 or WP_000787286.1)
   MetaNetX MNXR33815

31. ATPD-glucose 6-phosphotransferase, EC 2.7.1.1
   ATP + beta D-glucose => ADP + beta-D-glucose 6-phosphate + H+  (cytosol)
   Genes: QOR44_RS02610 [WP_000038547.1] or SAG0058_RS114930
   MetaNetX MNXR5673

32. Phosphofructokinase, EC 2.7.1.11
   ATP + D-Tagatose 6-phosphate => ADP + H+ + D-Tagatose 1,6-biphosphate  (cytosol)
   Genes: ((WP_000640758.1 or SAG0058_RS115835) and (SAG0058_RS116690 or WP_000604238.1)) or SAG0058_RS114015 or SAG0058_RS116440
   MetaNetX MNXR4173

Genes: SAG0058_RS113130, SAG0058_RS111370, WP_000989485.1, WP_000215675.1, QOR44_RS07990, SAG0058_RS120630, SAG0058_RS118760, SAG0058_RS118755, SAG0058_RS113285, 1154810.3.1798_3.peg, 1154810.3.1848_5.peg, 1154810.3.1315_9.peg, WP_000640758.1, SAG0058_RS115835, WP_000604238.1, SAG0058_RS116690, SAG0058_RS120965, QOR44_RS02235, SAG0058_RS115075, QOR44_RS02455, 1154810.3.1624_12.peg, SAG0058_RS113435, SAG0058_RS113430, WP_000787286.1, QOR44_RS02610, SAG0058_RS114930, SAG0058_RS114100, QOR44_RS04470, WP_000197060.1, SAG0058_RS112140, SAG0058_RS113560, SAG0058_RS113565, SAG0058_RS112215, 1154810.3.1462_22.peg, SAG0058_RS114015, SAG0058_RS116440, 1154810.3.26_27.peg, 1154810.3.578_30.peg, 1154810.3.1682_33.peg, SAG0058_RS111540, WP_000222543.1, QOR44_RS02715, WP_000448266.1, SAG0058_RS117790, 1154810.3.1461_36.peg, 1154810.3.1683_45.peg

Subsystem: Glycolysis/gluconeogenesis